Pathway: Inositol phosphate metabolism - Clostridium botulinum F 230613
KEGG pathway cbm00562
Organism: Clostridium botulinum F 230613 (Prokaryotes > Bacteria > Clostridia > Clostridium)
The steps and any description are KEGG's general ones. This genome's genes are matched to them by orthology.
Class: Metabolism > Carbohydrate metabolism

[Reactions]
  1-Phosphatidyl-D-myo-inositol => Inositol 1-phosphate. 1-Phosphatidyl-D-myo-inositol + H2O <=> Inositol 1-phosphate + 1,2-Diacyl-sn-glycerol (R03332, EC 3.1.4.3). Catalysed by phospholipase C: CBF_2691.
